Transport, mitochondrial in Saccharomyces cerevisiae
Subsystem of Lahtvee2016 - Automatically generated model for S. cerevisiae - etoh60_3 (BioModels MODEL1511100008), a genome-scale metabolic model of Saccharomyces cerevisiae. It holds 42 reactions.

1. ADP,ATP carrier protein 1
   ADP [cytosol] + ATP [mitochondria] + phosphate [cytosol] + H(+) [cytosol] + H2O [mitochondria] → ADP [mitochondria] + ATP [cytosol] + phosphate [mitochondria] + H(+) [mitochondria] + H2O [cytosol]

2. Mitochondrial carnitine carrier
   carnitinium [mitochondria] + O-acetylcarnitine [cytosol] → carnitinium [cytosol] + O-acetylcarnitine [mitochondria]

3. Mitochondrial dicarboxylate transporter
   malate [cytosol] + phosphate [mitochondria] ⇌ malate [mitochondria] + phosphate [cytosol]

4. Tricarboxylate transport protein
   malate [cytosol] + citrate [mitochondria] ⇌ malate [mitochondria] + citrate [cytosol]

5. Mitochondrial dicarboxylate transporter
   succinate [mitochondria] + malate [cytosol] ⇌ succinate [cytosol] + malate [mitochondria]

6. Mitochondrial dicarboxylate transporter
   succinate [cytosol] + phosphate [mitochondria] ⇌ succinate [mitochondria] + phosphate [cytosol]

7. Tricarboxylate transport protein
   isocitrate [mitochondria] + citrate [cytosol] ⇌ isocitrate [cytosol] + citrate [mitochondria]

8. Mitochondrial phosphate carrier protein
   phosphate [cytosol] + H(+) [cytosol] ⇌ phosphate [mitochondria] + H(+) [mitochondria]

9. Mitochondrial oxaloacetate transport protein
   oxaloacetate [cytosol] + H(+) [cytosol] → oxaloacetate [mitochondria] + H(+) [mitochondria]

10. Mitochondrial ornithine carrier protein
   L-ornithine [cytosol] + H(+) [mitochondria] ⇌ L-ornithine [mitochondria] + H(+) [cytosol]

11. Transport of O2, mitochondrial
   O2 [cytosol] ⇌ O2 [mitochondria]

12. Transport of CO2, mitochondrial
   CO2 [cytosol] ⇌ CO2 [mitochondria]

13. Transport of ethanol, mitochondrial
   ethanol [cytosol] ⇌ ethanol [mitochondria]

14. Transport of NH3, mitochondrial
   NH3 [cytosol] ⇌ NH3 [mitochondria]

15. Transport of tetrahydrofolate, mitochondrial
   tetrahydrofolate [mitochondria] ⇌ tetrahydrofolate [cytosol]

16. Transport of 5,10-methylenetetrahydrofolate, mitochondrial
   5,10-methylenetetrahydrofolate [mitochondria] ⇌ 5,10-methylenetetrahydrofolate [cytosol]

17. Transport of L-serine, mitochondrial
   L-serine [mitochondria] ⇌ L-serine [cytosol]

18. Transport of glycine, mitochondrial
   glycine [mitochondria] ⇌ glycine [cytosol]

19. Transport of L-proline, mitochondrial
   L-proline [mitochondria] ⇌ L-proline [cytosol]

20. Transport of acetate, mitochondrial
   acetate [mitochondria] ⇌ acetate [cytosol]

21. Transport of O-acetylcarnitine, mitochondrial
   O-acetylcarnitine [cytosol] → O-acetylcarnitine [mitochondria]

22. Transport of carnitine, mitochondrial
   carnitinium [mitochondria] → carnitinium [cytosol]

23. Transport of L-threonine, mitochondrial
   L-threonine [mitochondria] ⇌ L-threonine [cytosol]

24. Transport of 2-oxoadipate, mitochondrial
   2-oxoadipate [mitochondria] → 2-oxoadipate [cytosol]

25. Transport of 2-isopropylmalate, mitochondrial
   2-isopropylmalate [cytosol] ⇌ 2-isopropylmalate [mitochondria]

26. Transport of (R)-lactate, mitochondrial
   (R)-lactate [cytosol] + H(+) [cytosol] ⇌ (R)-lactate [mitochondria] + H(+) [mitochondria]

27. Transport of pyruvate, mitochondrial
   pyruvate [cytosol] + H(+) [cytosol] ⇌ pyruvate [mitochondria] + H(+) [mitochondria]

28. Transport of (R)-2-oxoisovalerate, mitochondrial
   (R)-3-methyl-2-oxobutanoate [cytosol] ⇌ (R)-3-methyl-2-oxobutanoate [mitochondria]

29. Transport of 3-methyl-2-oxobutanoate, mitochondrial
   (R)-3-methyl-2-oxobutanoate [cytosol] ⇌ (R)-3-methyl-2-oxobutanoate [mitochondria]

30. Transport of 3-methyl-2-oxopentanoate, mitochondrial
   3-methyl-2-oxopentanoate [cytosol] ⇌ 3-methyl-2-oxopentanoate [mitochondria]

31. Transport of dihydrofolate, mitochondrial
   dihydrofolate [cytosol] ⇌ dihydrofolate [mitochondria]

32. Acyl-[acyl-carrier-protein] transporter, mitochondrial
   acetyl-[acp] [cytosol] ⇌ acetyl-[acp] [mitochondria]

33. Acyl-[acyl-carrier-protein] transporter, mitochondrial
   butyryl-[acp] [cytosol] ⇌ butyryl-[acp] [mitochondria]

34. Acyl-[acyl-carrier-protein] transporter, mitochondrial
   hexanoyl-[acp] [cytosol] ⇌ hexanoyl-[acp] [mitochondria]

35. Acyl-[acyl-carrier-protein] transporter, mitochondrial
   octanoyl-[acp] [cytosol] ⇌ octanoyl-[acp] [mitochondria]

36. Acyl-[acyl-carrier-protein] transporter, mitochondrial
   decanoyl-[acp] [cytosol] ⇌ decanoyl-[acp] [mitochondria]

37. Acyl-[acyl-carrier-protein] transporter, mitochondrial
   dodecanoyl-[acp] [cytosol] ⇌ dodecanoyl-[acp] [mitochondria]

38. Acyl-[acyl-carrier-protein] transporter, mitochondrial
   tetradecanoyl-[acp] [cytosol] ⇌ tetradecanoyl-[acp] [mitochondria]

39. Acyl-[acyl-carrier-protein] transporter, mitochondrial
   hexadecanoyl-[acp] [cytosol] ⇌ hexadecanoyl-[acp] [mitochondria]

40. Acyl-[acyl-carrier-protein] transporter, mitochondrial
   stearoyl-[acp] [mitochondria] ⇌ stearoyl-[acp] [cytosol]

41. Fumarate reductase, EC 1.3.1.6
   FADH2 [mitochondria] + fumarate [cytosol] → FAD [mitochondria] + succinate [cytosol]

42. Transport of H2O, mitochondrial
   H2O [mitochondria] ⇌ H2O [cytosol]